A KEGG organism pathway
Organism: Pectobacterium atrosepticum JG10-08 (Prokaryotes > Bacteria > Enterobacteria > Pectobacterium)
Derived from the reference map by orthology, which does not show that the pathway is active here.

Reaction sequence 1:
1) Pyruvate => (S)-2-Acetolactate. (S)-2-Acetolactate + CO2 <=> 2 Pyruvate (R00226, EC 2.2.1.6). Catalysed by acetolactate synthase I/II/III large subunit: EV46_03225, EV46_07220, EV46_18770, EV46_18870, EV46_21095; acetolactate synthase I/III small subunit: ilvH (EV46_18765), EV46_18875; acetolactate synthase II small subunit: ilvM (EV46_21090).
2) (S)-2-Acetolactate <=> 3-Hydroxy-3-methyl-2-oxobutanoic acid (R05071, EC 1.1.1.86). Catalysed by ketol-acid reductoisomerase: EV46_21055.
3) 3-Hydroxy-3-methyl-2-oxobutanoic acid => (R)-2,3-Dihydroxy-3-methylbutanoate. (R)-2,3-Dihydroxy-3-methylbutanoate + NADP+ <=> 3-Hydroxy-3-methyl-2-oxobutanoic acid + NADPH + H+ (R04440, EC 1.1.1.86). Catalysed by ketol-acid reductoisomerase: EV46_21055.
* Alternative to steps 2-3: (S)-2-Acetolactate => (R)-2,3-Dihydroxy-3-methylbutanoate. (R)-2,3-Dihydroxy-3-methylbutanoate + NADP+ <=> (S)-2-Acetolactate + NADPH + H+ (R04439, EC 1.1.1.86). Catalysed by ketol-acid reductoisomerase: EV46_21055.
4) (R)-2,3-Dihydroxy-3-methylbutanoate => 3-Methyl-2-oxobutanoic acid. (R)-2,3-Dihydroxy-3-methylbutanoate <=> 3-Methyl-2-oxobutanoic acid + H2O (R04441, EC 4.2.1.9). Catalysed by dihydroxy-acid dehydratase: EV46_21080.
5) 3-Methyl-2-oxobutanoic acid <=> L-Valine. L-Valine + 2-Oxoglutarate <=> 3-Methyl-2-oxobutanoic acid + L-Glutamate (R01214, EC 2.6.1.42). Catalysed by branched-chain amino acid aminotransferase: EV46_14690, EV46_21085.
6) New starting compound: 2-Oxobutanoate => (S)-2-Aceto-2-hydroxybutanoate. Pyruvate + 2-Oxobutanoate <=> (S)-2-Aceto-2-hydroxybutanoate + CO2 (R08648, EC 2.2.1.6). Catalysed by acetolactate synthase I/II/III large subunit: EV46_03225, EV46_07220, EV46_18770, EV46_18870, EV46_21095; acetolactate synthase I/III small subunit: ilvH, EV46_18875; acetolactate synthase II small subunit: ilvM.
7) (S)-2-Aceto-2-hydroxybutanoate <=> (R)-3-Hydroxy-3-methyl-2-oxopentanoate (R05069, EC 1.1.1.86). Catalysed by ketol-acid reductoisomerase: EV46_21055.
8) (R)-3-Hydroxy-3-methyl-2-oxopentanoate => (R)-2,3-Dihydroxy-3-methylpentanoate. (R)-2,3-Dihydroxy-3-methylpentanoate + NADP+ <=> (R)-3-Hydroxy-3-methyl-2-oxopentanoate + NADPH + H+ (R05068, EC 1.1.1.86). Catalysed by ketol-acid reductoisomerase: EV46_21055.
9) (R)-2,3-Dihydroxy-3-methylpentanoate => (S)-3-Methyl-2-oxopentanoic acid. (R)-2,3-Dihydroxy-3-methylpentanoate <=> (S)-3-Methyl-2-oxopentanoic acid + H2O (R05070, EC 4.2.1.9). Catalysed by dihydroxy-acid dehydratase: EV46_21080.
10) (S)-3-Methyl-2-oxopentanoic acid <=> L-Isoleucine. L-Isoleucine + 2-Oxoglutarate <=> (S)-3-Methyl-2-oxopentanoic acid + L-Glutamate (R02199, EC 2.6.1.42). Catalysed by branched-chain amino acid aminotransferase: EV46_14690, EV46_21085.

Reaction sequence 2:
1) Oxaloacetate + Acetyl-CoA => Citrate. Citrate + CoA <=> Acetyl-CoA + H2O + Oxaloacetate (R00351, EC 2.3.3.1). Catalysed by citrate synthase: gltA (EV46_06855), gltA (EV46_20510).
2) Citrate => Isocitrate. Citrate <=> cis-Aconitate + H2O (R01325, EC 4.2.1.3). Catalysed by aconitate hydratase 2 / 2-methylisocitrate dehydratase: EV46_18525; aconitate hydratase A / 2-methylisocitrate dehydratase: EV46_09330. Then: Isocitrate <=> cis-Aconitate + H2O (R01900, EC 4.2.1.3). Catalysed by aconitate hydratase 2 / 2-methylisocitrate dehydratase: EV46_18525; aconitate hydratase A / 2-methylisocitrate dehydratase: EV46_09330. Alternatively: Citrate <=> Isocitrate (R01324, EC 4.2.1.3). Catalysed by aconitate hydratase 2 / 2-methylisocitrate dehydratase: EV46_18525; aconitate hydratase A / 2-methylisocitrate dehydratase: EV46_09330.
3) Isocitrate => 2-Oxoglutarate. Isocitrate + NADP+ <=> Oxalosuccinate + NADPH + H+ (R01899, EC 1.1.1.42). Catalysed by isocitrate dehydrogenase: EV46_11750. Then: Oxalosuccinate <=> 2-Oxoglutarate + CO2 (R00268, EC 1.1.1.42). Catalysed by isocitrate dehydrogenase: EV46_11750. Alternatively: Isocitrate + NADP+ <=> 2-Oxoglutarate + CO2 + NADPH + H+ (R00267, EC 1.1.1.42). Catalysed by isocitrate dehydrogenase: EV46_11750.

Reaction sequence 3:
1) L-Glutamate => N-Acetyl-L-glutamate. Acetyl-CoA + L-Glutamate <=> CoA + N-Acetyl-L-glutamate (R00259, EC 2.3.1.1). Catalysed by amino-acid N-acetyltransferase: EV46_05100.
2) N-Acetyl-L-glutamate => N-Acetyl-L-glutamate 5-phosphate. ATP + N-Acetyl-L-glutamate <=> ADP + N-Acetyl-L-glutamate 5-phosphate (R02649, EC 2.7.2.8). Catalysed by acetylglutamate kinase: EV46_01005.
3) N-Acetyl-L-glutamate 5-phosphate => N-Acetyl-L-glutamate 5-semialdehyde. N-Acetyl-L-glutamate 5-semialdehyde + Orthophosphate + NADP+ <=> N-Acetyl-L-glutamate 5-phosphate + NADPH + H+ (R03443, EC 1.2.1.38). Catalysed by N-acetyl-gamma-glutamyl-phosphate reductase: EV46_01000.
4) N-Acetyl-L-glutamate 5-semialdehyde => N-Acetylornithine. N-Acetylornithine + 2-Oxoglutarate <=> N-Acetyl-L-glutamate 5-semialdehyde + L-Glutamate (R02283, EC 2.6.1.11). Catalysed by acetylornithine/N-succinyldiaminopimelate aminotransferase: argD (EV46_20225).
5) N-Acetylornithine => L-Ornithine. N-Acetylornithine + H2O <=> Acetate + L-Ornithine (R00669, EC 3.5.1.16). Catalysed by acetylornithine deacetylase: EV46_00995.

Reaction sequence 4:
1) 3-Methyl-2-oxobutanoic acid + Acetyl-CoA => alpha-Isopropylmalate. alpha-Isopropylmalate + CoA <=> Acetyl-CoA + 3-Methyl-2-oxobutanoic acid + H2O (R01213, EC 2.3.3.13). Catalysed by 2-isopropylmalate synthase: EV46_18780.
2) alpha-Isopropylmalate => (2R,3S)-3-Isopropylmalate. alpha-Isopropylmalate <=> 2-Isopropylmaleate + H2O (R03968, EC 4.2.1.33). Catalysed by 3-isopropylmalate/(R)-2-methylmalate dehydratase large subunit: EV46_18790; 3-isopropylmalate/(R)-2-methylmalate dehydratase small subunit: leuD (EV46_18795). Then: (2R,3S)-3-Isopropylmalate <=> 2-Isopropylmaleate + H2O (R04001, EC 4.2.1.33). Catalysed by 3-isopropylmalate/(R)-2-methylmalate dehydratase large subunit: EV46_18790; 3-isopropylmalate/(R)-2-methylmalate dehydratase small subunit: leuD.
3) (2R,3S)-3-Isopropylmalate => 4-Methyl-2-oxopentanoate. (2R,3S)-3-Isopropylmalate + NAD+ <=> (2S)-2-Isopropyl-3-oxosuccinate + NADH + H+ (R04426, EC 1.1.1.85). Catalysed by 3-isopropylmalate dehydrogenase: EV46_18785. Then: 4-Methyl-2-oxopentanoate + CO2 <=> (2S)-2-Isopropyl-3-oxosuccinate (R01652). Non-enzymatic.

Reaction sequence 5:
1) Pyruvate + Thiamin diphosphate => 2-(alpha-Hydroxyethyl)thiamine diphosphate. Pyruvate + Thiamin diphosphate <=> 2-(alpha-Hydroxyethyl)thiamine diphosphate + CO2 (R00014, EC 1.2.4.1, 2.2.1.6). Catalysed by pyruvate dehydrogenase E1 component: aceE (EV46_18575); acetolactate synthase I/II/III large subunit: EV46_03225, EV46_07220, EV46_18770, EV46_18870, EV46_21095; acetolactate synthase I/III small subunit: ilvH, EV46_18875; acetolactate synthase II small subunit: ilvM.
2) 2-(alpha-Hydroxyethyl)thiamine diphosphate + Enzyme N6-(lipoyl)lysine <=> [Dihydrolipoyllysine-residue acetyltransferase] S-acetyldihydrolipoyllysine + Thiamin diphosphate (R03270, EC 1.2.4.1). Catalysed by pyruvate dehydrogenase E1 component: aceE.
3) [Dihydrolipoyllysine-residue acetyltransferase] S-acetyldihydrolipoyllysine => Acetyl-CoA + Enzyme N6-(dihydrolipoyl)lysine. Acetyl-CoA + Enzyme N6-(dihydrolipoyl)lysine <=> CoA + [Dihydrolipoyllysine-residue acetyltransferase] S-acetyldihydrolipoyllysine (R02569, EC 2.3.1.12). Catalysed by pyruvate dehydrogenase E2 component (dihydrolipoyllysine-residue acetyltransferase): aceF (EV46_18570).
* Alternative to steps 1-3: Pyruvate => Acetyl-CoA. Pyruvate + CoA + NAD+ <=> Acetyl-CoA + CO2 + NADH + H+ (R00209, EC 1.2.1.104). Catalysed by pyruvate dehydrogenase E1 component: aceE; dihydrolipoyl dehydrogenase: EV46_18565; pyruvate dehydrogenase E2 component (dihydrolipoyllysine-residue acetyltransferase): aceF. Alternatively: 2 Reduced ferredoxin + Acetyl-CoA + CO2 + 2 H+ <=> 2 Oxidized ferredoxin + Pyruvate + CoA (R01196, EC 1.2.7.1). Catalysed by pyruvate-ferredoxin/flavodoxin oxidoreductase: EV46_03640, EV46_14595. Alternatively: Pyruvate + CoA + Oxidized flavodoxin <=> Acetyl-CoA + CO2 + Reduced flavodoxin (R10866, EC 1.2.8.1). Catalysed by pyruvate-ferredoxin/flavodoxin oxidoreductase: EV46_03640, EV46_14595.
4) Enzyme N6-(dihydrolipoyl)lysine => Enzyme N6-(lipoyl)lysine. Enzyme N6-(dihydrolipoyl)lysine + NAD+ <=> Enzyme N6-(lipoyl)lysine + NADH + H+ (R07618, EC 1.8.1.4). Catalysed by dihydrolipoyl dehydrogenase: EV46_18565.

Reaction sequence 6 (genes listed for only part of it):
1) L-Aspartate => 4-Phospho-L-aspartate. ATP + L-Aspartate <=> ADP + 4-Phospho-L-aspartate (R00480, EC 2.7.2.4). Catalysed by aspartate kinase: EV46_19530.
2) 4-Phospho-L-aspartate => L-Aspartate 4-semialdehyde. L-Aspartate 4-semialdehyde + Orthophosphate + NADP+ <=> 4-Phospho-L-aspartate + NADPH + H+ (R02291, EC 1.2.1.11). Catalysed by aspartate-semialdehyde dehydrogenase: EV46_20690.
3) L-Aspartate 4-semialdehyde => L-2,4-Diaminobutanoate. L-Glutamate + L-Aspartate 4-semialdehyde <=> 2-Oxoglutarate + L-2,4-Diaminobutanoate (R06977, EC 2.6.1.76). Catalysed by diaminobutyrate-2-oxoglutarate transaminase: EV46_10770.
4) L-2,4-Diaminobutanoate => N(gamma)-Acetyldiaminobutyrate. Reaction R06978. No gene is listed for this step.
5) N(gamma)-Acetyldiaminobutyrate => Ectoine. Reaction R06979. No gene is listed for this step.

Reaction sequence 7 (genes listed for only part of it):
1) Pyruvate => (R)-2-Methylmalate. Reaction R07399. No gene is listed for this step.
2) (R)-2-Methylmalate => 2-Methylmaleate. (R)-2-Methylmalate <=> 2-Methylmaleate + H2O (R03896, EC 4.2.1.35). Catalysed by 3-isopropylmalate/(R)-2-methylmalate dehydratase large subunit: EV46_18790; 3-isopropylmalate/(R)-2-methylmalate dehydratase small subunit: leuD.
3) 2-Methylmaleate => D-erythro-3-Methylmalate. 2-Methylmaleate + H2O <=> D-erythro-3-Methylmalate (R03898, EC 4.2.1.35). Catalysed by 3-isopropylmalate/(R)-2-methylmalate dehydratase large subunit: EV46_18790; 3-isopropylmalate/(R)-2-methylmalate dehydratase small subunit: leuD.
4) D-erythro-3-Methylmalate => 2-Oxobutanoate. 2-Oxobutanoate + CO2 + NADH + H+ <=> D-erythro-3-Methylmalate + NAD+ (R00994, EC 1.1.1.85). Catalysed by 3-isopropylmalate dehydrogenase: EV46_18785.

Further reactions:
* 2-Oxoglutarate <=> L-Glutamate. L-Alanine + 2-Oxoglutarate <=> Pyruvate + L-Glutamate (R00258, EC 2.6.1.2). Catalysed by alanine-synthesizing transaminase: EV46_14985.
* Links 2-Oxoglutarate + L-Phenylalanine and L-Glutamate + Phenylpyruvate. L-Phenylalanine + 2-Oxoglutarate <=> Phenylpyruvate + L-Glutamate (R00694, EC 2.6.1.1). Catalysed by aspartate aminotransferase: EV46_22325; aspartate aminotransferase: EV46_12280.
* Links 2-Oxoglutarate + L-Tyrosine and L-Glutamate + 3-(4-Hydroxyphenyl)pyruvate. L-Tyrosine + 2-Oxoglutarate <=> 3-(4-Hydroxyphenyl)pyruvate + L-Glutamate (R00734, EC 2.6.1.1). Catalysed by aspartate aminotransferase: EV46_22325; aspartate aminotransferase: EV46_12280.
* 2-Oxoglutarate => Succinyl-CoA. 2-Oxoglutarate + CoA + NAD+ <=> Succinyl-CoA + CO2 + NADH + H+ (R08549, EC 1.2.1.105). Catalysed by 2-oxoglutarate dehydrogenase E1 component: EV46_06880; dihydrolipoyl dehydrogenase: EV46_18565; 2-oxoglutarate dehydrogenase E2 component (dihydrolipoamide succinyltransferase): EV46_06885.
* 2-Oxoadipate => Glutaryl-CoA. 2-Oxoadipate + CoA + NAD+ <=> Glutaryl-CoA + CO2 + NADH + H+ (R01933, EC 1.2.1.-). Catalysed by dihydrolipoyl dehydrogenase: EV46_18565; 2-oxoglutarate dehydrogenase E2 component (dihydrolipoamide succinyltransferase): EV46_06885.
* (S)-2-Acetolactate => (R)-Acetoin. (S)-2-Acetolactate <=> (R)-Acetoin + CO2 (R02948, EC 4.1.1.5). Catalysed by acetolactate decarboxylase: EV46_03220.
* 3-Methyl-2-oxobutanoic acid => 2-Methylpropanoyl-CoA. 3-Methyl-2-oxobutanoic acid + CoA + NAD+ <=> 2-Methylpropanoyl-CoA + CO2 + NADH + H+ (R01210, EC 1.2.1.25). Catalysed by dihydrolipoyl dehydrogenase: EV46_18565.
* 2-Oxobutanoate <=> (S)-2-Aminobutanoate. (S)-2-Aminobutanoate + 2-Oxoglutarate <=> 2-Oxobutanoate + L-Glutamate (R10991, EC 2.6.1.42). Catalysed by branched-chain amino acid aminotransferase: EV46_14690, EV46_21085.
* (S)-3-Methyl-2-oxopentanoic acid => (S)-2-Methylbutanoyl-CoA. (S)-3-Methyl-2-oxopentanoic acid + CoA + NAD+ <=> (S)-2-Methylbutanoyl-CoA + CO2 + NADH + H+ (R03171, EC 1.2.1.25). Catalysed by dihydrolipoyl dehydrogenase: EV46_18565.
* Oxaloacetate <=> L-Aspartate. L-Aspartate + 2-Oxoglutarate <=> Oxaloacetate + L-Glutamate (R00355, EC 2.6.1.1). Catalysed by aspartate aminotransferase: EV46_22325; aspartate aminotransferase: EV46_12280.
* alpha-Isopropylmalate => (2R,3S)-3-Isopropylmalate. (2R,3S)-3-Isopropylmalate <=> alpha-Isopropylmalate (R10170, EC 4.2.1.33). Catalysed by 3-isopropylmalate/(R)-2-methylmalate dehydratase large subunit: EV46_18790; 3-isopropylmalate/(R)-2-methylmalate dehydratase small subunit: leuD.
* (2R,3S)-3-Isopropylmalate => 4-Methyl-2-oxopentanoate. (2R,3S)-3-Isopropylmalate + NAD+ <=> 4-Methyl-2-oxopentanoate + CO2 + NADH + H+ (R10052, EC 1.1.1.85). Catalysed by 3-isopropylmalate dehydrogenase: EV46_18785.
* 4-Methyl-2-oxopentanoate <=> L-Leucine. L-Leucine + 2-Oxoglutarate <=> 4-Methyl-2-oxopentanoate + L-Glutamate (R01090, EC 2.6.1.42). Catalysed by branched-chain amino acid aminotransferase: EV46_14690, EV46_21085.
* 4-Methyl-2-oxopentanoate => 3-Methylbutanoyl-CoA. 4-Methyl-2-oxopentanoate + CoA + NAD+ <=> 3-Methylbutanoyl-CoA + CO2 + NADH + H+ (R01651, EC 1.2.1.25). Catalysed by dihydrolipoyl dehydrogenase: EV46_18565.
* 2-(2'-Methylthio)ethylmalic acid <=> 3-(2'-Methylthio)ethylmalic acid (R08620, EC 4.2.1.170). Catalysed by 3-isopropylmalate/(R)-2-methylmalate dehydratase large subunit: EV46_18790.
* Links 2-Oxo-5-methylthiopentanoic acid and Homomethionine. 2-Oxo-5-methylthiopentanoic acid + L-Amino acid <=> Homomethionine + 2-Oxo acid (R08622, EC 2.6.1.-). Catalysed by branched-chain amino acid aminotransferase: EV46_14690, EV46_21085.
* 2-(3'-Methylthio)propylmalic acid <=> 3-(3'-Methylthio)propylmalic acid (R08624, EC 4.2.1.170). Catalysed by 3-isopropylmalate/(R)-2-methylmalate dehydratase large subunit: EV46_18790.
* Links 2-Oxo-6-methylthiohexanoic acid and Dihomomethionine. 2-Oxo-6-methylthiohexanoic acid + L-Amino acid <=> Dihomomethionine + 2-Oxo acid (R08626, EC 2.6.1.-). Catalysed by branched-chain amino acid aminotransferase: EV46_14690, EV46_21085.
* 2-(4'-Methylthio)butylmalic acid <=> 3-(4'-Methylthio)butylmalic acid (R08628, EC 4.2.1.170). Catalysed by 3-isopropylmalate/(R)-2-methylmalate dehydratase large subunit: EV46_18790.
* 2-(5'-Methylthio)pentylmalic acid <=> 3-(5'-Methylthio)pentylmalic acid (R08634, EC 4.2.1.170). Catalysed by 3-isopropylmalate/(R)-2-methylmalate dehydratase large subunit: EV46_18790.
* 2-(6'-Methylthio)hexylmalic acid <=> 3-(6'-Methylthio)hexylmalic acid (R08641, EC 4.2.1.170). Catalysed by 3-isopropylmalate/(R)-2-methylmalate dehydratase large subunit: EV46_18790.
* 2-(7'-Methylthio)heptylmalic acid <=> 3-(7'-Methylthio)heptylmalic acid (R08645, EC 4.2.1.170). Catalysed by 3-isopropylmalate/(R)-2-methylmalate dehydratase large subunit: EV46_18790.

Name of this pathway: 2-Oxocarboxylic acid metabolism - Pectobacterium atrosepticum JG10-08
KEGG pathway patr01210
Class: Pathway map

2-Oxocarboxylic acids, also called 2-oxo acids and alpha-keto acids, are the most elementary set of metabolites that includes pyruvate (2-oxopropanoate), 2-oxobutanoate, oxaloacetate (2-oxosuccinate) and 2-oxoglutarate. This diagram illustrates the architecture of chain extension and modification reaction modules for 2-oxocarboxylic acids. The chain extension module RM001 is a tricarboxylic pathway where acetyl-CoA derived carbon is used to extend the chain length by one. The chain modification modules RM002 (including RM032) and RM033, together with a reductive amination step (RC00006 or RC00036), generate basic and branched-chain amino acids, respectively. The modification module RM030 is used in the biosynthesis of glucosinolates, a class of plant secondary metabolites, for conversion to oxime followed by addition of thio-glucose moiety. Furthermore, the chain extension from 2-oxoadipate to 2-oxosuberate is followed by coenzyme B biosynthesis in methonogenic archaea.

Modules complete in this genome:
* Valine/isoleucine biosynthesis, pyruvate => valine / 2-oxobutanoate => isoleucine (M00019)
* Ornithine biosynthesis, glutamate => ornithine (M00028)
* Citrate cycle, first carbon oxidation, oxaloacetate => 2-oxoglutarate (M00010)
* Citrate cycle, second carbon oxidation, 2-oxoglutarate => oxaloacetate (M00011)
* Leucine biosynthesis, 2-oxoisovalerate => 2-oxoisocaproate (M00432)
* Pyruvate oxidation, pyruvate => acetyl-CoA (M00307)
